Integrated stress response (ISR) signaling pathway - Sphingobium sp. TA15
KEGG pathway spta04156
Organism: Sphingobium sp. TA15 (Prokaryotes > Bacteria > Alphaproteobacteria > Sphingobium)
Genes are placed on KEGG's reference pathway by orthology. The organism may not use every step.
Only part of this genome's gene assignments is listed here.
Class: Cellular Processes > Cell growth and death

[Genes]
dnaK (Sj15T_01430): molecular chaperone DnaK [K04043]
groL2 (Sj15T_14140): chaperonin GroEL [K04077; EC 5.6.1.7]
